Lactobacillus agilis strain UMNLA8 (Tjmoutinho/Lactobacillus): Anthocyanin biosynthesis
Organism: Ligilactobacillus agilis
6 reactions and 1 gene.
The model file names no subsystems; reactions are grouped by the subsystem or pathway that their identifiers have in BiGG, VMH, KEGG or MetaCyc, so a group may be only a fragment of its pathway.

1. hydroxycinnamoyl-CoA:anthocyanidin 3,5-diglucoside 5-O-glucoside-6'''-O-hydroxycinnamoyltransferase (rxn07670_c), EC 2.3.1.153
   4-Coumaroyl-CoA + Pelargonin <=> CoA + Pelargonidin 3-O-beta-D-glucoside 5-O-(6-coumaroyl-beta-D-glucoside)  (cytosol)
   Genes: 1601_._8_._peg_._1910

2. hydroxycinnamoyl-CoA:anthocyanidin 3,5-diglucoside 5-O-glucoside-6'''-O-hydroxycinnamoyltransferase (rxn07721_c), EC 2.3.1.153
   Caffeoyl-CoA + Cyanin <=> CoA + Cyanidin 3-glucoside 5-caffeoylglucoside  (cytosol)
   Genes: 1601_._8_._peg_._1910

3. hydroxycinnamoyl-CoA:anthocyanidin 3,5-diglucoside 5-O-glucoside-6'''-O-hydroxycinnamoyltransferase (rxn07734_c), EC 2.3.1.153
   Caffeoyl-CoA + Delphin <=> CoA + Delphinidin 3-glucoside 5-caffoyl-glucoside  (cytosol)
   Genes: 1601_._8_._peg_._1910

4. hydroxycinnamoyl-CoA:anthocyanidin 3,5-diglucoside 5-O-glucoside-6'''-O-hydroxycinnamoyltransferase (rxn07673_c), EC 2.3.1.153
   4-Coumaroyl-CoA + Delphin <=> CoA + Delphinidin 3-O-beta-D-glucoside 5-O-(6-coumaroyl-beta-D-glucoside)  (cytosol)
   Genes: 1601_._8_._peg_._1910

5. hydroxycinnamoyl-CoA:anthocyanidin 3,5-diglucoside 5-O-glucoside-6'''-O-hydroxycinnamoyltransferase (rxn07720_c), EC 2.3.1.153
   Caffeoyl-CoA + Pelargonin <=> CoA + Pelargonidin 3-glucoside 5-caffeoylglucoside  (cytosol)
   Genes: 1601_._8_._peg_._1910

6. hydroxycinnamoyl-CoA:anthocyanidin 3,5-diglucoside 5-O-glucoside-6'''-O-hydroxycinnamoyltransferase (rxn07672_c), EC 2.3.1.153
   4-Coumaroyl-CoA + Cyanin <=> CoA + Cyanidin 3-O-beta-D-glucoside 5-O-(6-coumaroyl-beta-D-glucoside)  (cytosol)
   Genes: 1601_._8_._peg_._1910